# De Novo Triacylglycerol Biosynthesis TG(i-24:0/i-22:0/20:0) (PW151765)

Organism: Mus musculus
Category: Metabolic
Propagated by homology from PW044176

## Description
A triglyceride (TG, triacylglycerol, TAG, or triacylglyceride) is an ester derived from glycerol and three fatty acids. Triglycerides are the main constituents of body fat in humans and other animals, as well as vegetable fat. They are also present in the blood to enable the bidirectional transference of adipose fat and blood glucose from the liver, and are a major component of human skin oils. (Wikipedia) De novo biosynthesis of triglycerides is also known as the phosphatidic acid pathway, and it is mainly associated with the liver and adipose tissue. All membrane-localized enzymes are coloured dark green in the image. First, dihydroxyacetone phosphate (or glycerone phosphate) from glycolysis is used by the cytosolic enzyme glycerol-3-phosphate dehydrogenase [NAD(+)] to synthesize sn-glycerol 3-phosphate. Second, the mitochondrial outer membrane enzyme glycerol-3-phosphate acyltransferase esterifies an acyl-group to the sn-1 position of sn-glycerol 3-phosphate to form 1-acyl-sn-glycerol 3-phosphate (lysophosphatidic acid or LPA). The next three steps are localized to the endoplasmic reticulum membrane. The enzyme 1-acyl-sn-glycerol-3-phosphate acyltransferase converts LPA into phosphatidic acid (1,2-diacyl-sn-glycerol 3-phosphate) by esterifying an acyl-group to the sn-2 position of the glycerol backbone. Next, magnesium-dependent phosphatidate phosphatase catalyzes the conversion of phosphatidic acid into diacylglycerol. Last, the enzyme diacylglycerol O-acyltransferase synthesizes triacylglycerol from diacylglycerol and a fatty acyl-CoA.

## Reactions among these elements
1. Dihydroxyacetone phosphate + NADH => Glycerol 3-phosphate + NAD; enzyme: Glycerol-3-phosphate dehydrogenase [NAD(+)], cytoplasmic (Gpd1)
2. Isotetracosanoyl-CoA + Glycerol 3-phosphate => Coenzyme A + LysoPA(i-24:0/0:0); enzyme: Glycerol-3-phosphate acyltransferase (Gpam)
3. LysoPA(i-24:0/0:0) + Isodocosanoyl-CoA => Coenzyme A + PA(i-24:0/i-22:0); enzyme: 1-Acyl-sn-glycerol-3-phosphate acyltransferase
4. PA(i-24:0/i-22:0) + Water => DG(i-24:0/i-22:0/0:0) + Phosphate; enzyme: Phosphatidate phosphatase
5. DG(i-24:0/i-22:0/0:0) + Eicosanoyl-CoA => TG(i-24:0/i-22:0/20:0) + Coenzyme A; enzyme: Diacylglycerol O-acyltransferase

## Proteins
Glycerol-3-phosphate dehydrogenase [NAD(+)], cytoplasmic (Gpd1, P13707)

## Metabolites
Coenzyme A; DG(i-24:0/i-22:0/0:0); Dihydroxyacetone phosphate; Eicosanoyl-CoA; Glycerol 3-phosphate; Hydrogen Ion; Isodocosanoyl-CoA; Isotetracosanoyl-CoA; LysoPA(i-24:0/0:0); NAD; NADH; PA(i-24:0/i-22:0); Phosphate; TG(i-24:0/i-22:0/20:0); Water